BiGGr 562_51573: Cofactor and Prosthetic Group Metabolism
Organism: Escherichia coli (genome 562.51573)
5 reactions and 7 genes.
The model file names no subsystems; reactions are grouped by the subsystem or pathway that their identifiers have in BiGG, VMH, KEGG or MetaCyc, so a group may be only a fragment of its pathway.

reaction | equation | compartment | EC | gene rule | PMID
RBFSa_1: riboflavin synthase | 5-amino-6-(D-ribitylamino)uracil + (2S)-2-hydroxy-3-oxobutyl phosphate(2-) → 6,7-dimethyl-8-(1-D-ribityl)lumazine + 2 H2O + phosphate | cytosol | - | JMAGHBGH_04813 | -
PYDXK_1: pyridoxal kinase | ATP(4-) + pyridoxal → ADP(3-) + hydron + pyridoxal 5'-phosphate(2-) | cytosol | - | JMAGHBGH_03014 or JMAGHBGH_01856 | -
SPODM_1: superoxide dismutase | 2 hydron + 2 superoxide → hydrogen peroxide + dioxygen | cytosol | - | JMAGHBGH_00158 or JMAGHBGH_01875 | -
HETZK_1: hydroxyethylthiazole kinase | 5-(2-hydroxyethyl)-4-methylthiazole + ATP(4-) → 4-methyl-5-(2-phosphonatooxyethyl)thiazole(2-) + ADP(3-) + hydron | cytosol | - | JMAGHBGH_02198 | -
PPNCL2_1: phosphopantothenate-cysteine ligase | (R)-4'-phosphonatopantothenate(3-) + CTP(4-) + L-cysteine zwitterion → N-[(R)-4-phosphonatopantothenoyl]-L-cysteinate(3-) + cytidine 5'-monophosphate(2-) + hydron + diphosphate(3-) | cytosol | - | JMAGHBGH_03323 | -